Model Exported from COBRA Toolbox (emilpaulitz/PCM): genome-scale metabolic model of Synechocystis sp. PCC 6803
File cyano_light_fixed.xml in the GitHub repository emilpaulitz/PCM.

The model has 1045 reactions, 929 metabolites and 817 genes. Metabolites by compartment: cytosol 768, periplasm 53, extracellular 53, thylakoidMembrane 29, cytosolicMembrane 10, carboxysome 9, thylakoidLumen 7.

Subsystems (reactions, genes):
- Transport: 120, 110
- Fatty acid biosynthesis: 105, 20
- Porphyrin and chlorophyll metabolism: 50, 56
- Exchange reactions: 49, 0
- Purine metabolism: 47, 48
- Arginine and proline metabolism: 43, 31
- Glycerolipid metabolism: 38, 10
- Reactions with no subsystem: 36, 91
- Phenylalanine tyrosine and tryptophan biosynthesis: 35, 33
- Pyrimidine metabolism: 29, 25
- Glycolysis/Gluconeogenesis: 28, 28
- Galactolipids metabolism: 27, 2
- Sulfur Cysteine and methionine metabolism: 26, 29
- Pyruvate metabolism: 22, 30
- Ubiquinone and other pterpenoids biosynthesis: 21, 18
- Glyoxylate and dicarboxylate metabolism: 20, 22
- Oxidative phosphorylation: 20, 102
- Folate biosynthesis: 19, 14
- Pentose phosphate pathway: 18, 13
- Valine leucine and isoleucine biosynthesis: 16, 13
- Starch and sucrose metabolism: 15, 14
- Alanine, aspartate and glutamate metabolism: 14, 16
- Carotenoid Biosynthesis: 14, 7
- Lysine metabolism: 13, 12
- Nitrogen metabolism: 12, 14
- Histidine metabolism: 12, 13
- Riboflavin metabolism: 12, 10
- Terpenoid backbone biosynthesis: 12, 8
- Pantothenate and CoA biosynthesis: 11, 9
- Peptidoglycan biosynthesis: 11, 14
- Others: 10, 7
- Sulfolipid Biosynthesis: 10, 2
- Vitamin B6 metabolism: 10, 6
- Urea cycle and metabolism of amino groups: 9, 9
- Glutamate metabolism: 9, 11
- Nicotinate and nicotinamide metabolism: 9, 8
- Fructose and mannose metabolism: 8, 12
- Citrate cycle (TCA cycle): 8, 8
- Thiamine metabolism: 8, 5
- Modeling: 8, 0
- Carbon fixation: 7, 9
- Aminosugars metabolism: 7, 5
- Sterol biosynthesis: 6, 5
- Nucleotide sugars metabolism: 5, 7
- Lipopolysaccharide biosynthesis: 5, 5
- General: 4, 0
- Glutathione metabolism: 4, 7
- C5-Branched dibasic acid metabolism: 3, 5
- PHB byosynthesis: 3, 4
- Steroid biosynthesis: 3, 2
- Hydrogen production: 3, 5
- Biotin metabolism: 3, 3
- Biomass: 2, 0
- Inositol phosphate metabolism: 2, 5
- Cyanophycin metabolism: 2, 2
- tRNA biosynthesis: 2, 2

Biomass reaction Autotrophic Biomass Growth: 0.000223 10-Formyltetrahydrofolate [cytosol] + 0.000223 5-Methyltetrahydrofolate [cytosol] + 0.000279 Acetyl-CoA [cytosol] + 0.000223 Cobamide coenzyme [cytosol] + 0.39075 L-Alanine [cytosol] + 0.000223 S-Adenosyl-L-methionine [cytosol] + 0.23195 L-Arginine [cytosol] + 0.18658 L-Asparagine [cytosol] + 0.23149 L-Aspartate [cytosol] + 0.00026324 alpha-Tocopherol [cytosol] + 53.4862 ATP [cytosol] + 0.0034222 beta-Carotene [cytosol] + 1.4478e-05 beta-Tocopherol [cytosol] + 0.004512 Calcium cation [cytosol] + 0.021191 Chlorophyll a [cytosol] + 0.000223 Chorismate [cytosol] + 0.0001675 CoA [cytosol] + 0.0030293 Cobalt ion [cytosol] + 0.1241 CTP [cytosol] + 0.003008 Copper [cytosol] + 0.045834 L-Cysteine [cytosol] + 0.026311 dATP [cytosol] + 0.024022 dCTP [cytosol] + 0.024092 dGTP [cytosol] + 0.00022376 delta-Tocopherol [cytosol] + 0.026402 dTTP [cytosol] + 0.025228 Peptidoglycan [periplasm] + 0.0025182 Echinenone [cytosol] + 0.0002233 FAD [cytosol] + 0.006816 Fe2+ [cytosol] + 0.006816 Fe3+ [cytosol] + 0.0016142 gamma-Carotene [cytosol] + 0.25602 L-Glutamine [cytosol] + 0.27871 L-Glutamate [cytosol] + 0.33982 Glycine [cytosol] + 0.21031 Glycogen [cytosol] + 0.000223 Glutathione [cytosol] + 1.4478e-05 gamma-Tocopherol [cytosol] + 0.13259 GTP [cytosol] + 48.7499 H2O [cytosol] + 0.000223 Heme A [cytosol] + 0.000223 Heme O [cytosol] + 0.085649 L-Histidine [cytosol] + 0.28889 L-Isoleucine [cytosol] + 0.1692 Potassium cation [cytosol] + 0.52501 L-Leucine [cytosol] + 0.025228 Lipid A disaccharide [cytosol] + 0.1926 L-Lysine [cytosol] + 3.1267e-05 Malonyl-CoA [cytosol] + 0.090279 L-Methionine [cytosol] + 0.0075733 Magnesium cation [cytosol] + 0.0002233 5,10-Methylenetetrahydrofolate [cytosol] + 0.003029 Manganese [cytosol] + 0.0030293 Molybdate [cytosol] + 0.003787 Sodium cation [cytosol] + 0.0017867 NAD+ [cytosol] + 4.4667e-05 NADH [cytosol] + 0.00011167 NADP+ [cytosol] + 0.000335 NADPH [cytosol] + 0.01136 NH4+ [cytosol] + 0.18473 L-Phenylalanine [cytosol] + 0.00022333 Heme [cytosol] + 0.0016444 Phylloquinone [cytosol] + 0.23611 L-Proline [cytosol] + 0.03327 Putrescine [cytosol] + 0.00022333 Riboflavin [cytosol] + 0.26713 L-Serine [cytosol] + 0.003787 Sulfate [cytosol] + 0.0067443 Spermidine [cytosol] + 9.8267e-05 Succinyl-CoA [cytosol] + 0.00022333 Tetrahydrofolate [cytosol] + 0.25278 L-Threonine [cytosol] + 0.071297 L-Tryptophan [cytosol] + 0.13426 L-Tyrosine [cytosol] + 5.353e-05 di-trans,poly-cis-Undecaprenyl diphosphate [cytosol] + 0.13735 UTP [cytosol] + 0.31019 L-Valine [cytosol] + 0.0029056 Zeaxanthin [cytosol] + 0.003008 Zinc cation [cytosol] + 0.020767 Digalactosyl-diacylglycerol(n-C16) [cytosol] + 0.0015338 Digalactosyl-diacylglycerol(n-C16_1) [cytosol] + 0.0003552 Digalactosyl-diacylglycerol(n-C18_0) [cytosol] + 0.00046418 Digalactosyl-diacylglycerol(n-C18_1) [cytosol] + 0.00046418 Digalactosyl-diacylglycerol(n-C18_1) [cytosol] + 0.0053017 Digalactosyl-diacylglycerol(n-C18_2) [cytosol] + 0.011532 Digalactosyl-diacylglycerol(n-C18_3) [cytosol] + 0.00015136 Digalactosyl-diacylglycerol(n-C18_3) [cytosol] + 0.00062563 Digalactosyl-diacylglycerol(n-C18_4) [cytosol] + 0.030329 1,2-Diacyl-3-beta-D-galactosyl-sn-glycerol (n-C16) [cytosol] + 0.0017653 1,2-Diacyl-3-beta-D-galactosyl-sn-glycerol (n-C16_1) [cytosol] + 7.8137e-05 1,2-Diacyl-3-beta-D-galactosyl-sn-glycerol (n-C18_0) [cytosol] + 0.00072349 1,2-Diacyl-3-beta-D-galactosyl-sn-glycerol (n-C18_1) [cytosol] + 0.00072349 1,2-Diacyl-3-beta-D-galactosyl-sn-glycerol (n-C18_1) [cytosol] + 0.0096572 1,2-Diacyl-3-beta-D-galactosyl-sn-glycerol (n-C18_2) [cytosol] + 0.014397 1,2-Diacyl-3-beta-D-galactosyl-sn-glycerol (n-C18_3) [cytosol] + 7.2349e-05 1,2-Diacyl-3-beta-D-galactosyl-sn-glycerol (n-C18_3) [cytosol] + 0.00043409 1,2-Diacyl-3-beta-D-galactosyl-sn-glycerol (n-C18_4) [cytosol] + 0.0079965 Phosphatidylglycerol (dihexadecanoyl, n-C16_0) [cytosol] + 0.00013632 Phosphatidylglycerol (dihexadec-9-enoyl, n-C16_1) [cytosol] + 0.00027416 Phosphatidylglycerol (dioctadecanoyl, n-C18_0) [cytosol] + 0.00051025 Phosphatidylglycerol (dioctadec-enoyl, n-C18_1) [cytosol] + 0.00051025 Phosphatidylglycerol (dioctadec-9-enoyl, n-C18_1) [cytosol] + 0.0051823 Phosphatidylglycerol (dioctadec-9-12-dienoyl, n-C18_2) [cytosol] + 1e-06 Phosphatidylglycerol (dioctadec-6-9-12-trienoyl, n-C18_3) [cytosol] + 0.0012947 Phosphatidylglycerol (dioctadec-9-12-15-trienoyl, n-C18_3) [cytosol] + 1e-06 Phosphatidylglycerol (dioctadec-6-9-12-15-tetraenoyl, n-C18_4) [cytosol] + 0.023887 Sulfoquinovosyldiacylglycerol (n-C16_0) [cytosol] + 0.0027596 Sulfoquinovosyldiacylglycerol (n-C16_1) [cytosol] + 0.00052434 Sulfoquinovosyldiacylglycerol (n-C18_0) [cytosol] + 0.0030684 Sulfoquinovosyldiacylglycerol (n-C18_1) [cytosol] + 0.0030684 Sulfoquinovosyldiacylglycerol (n-C18_1) [cytosol] + 0.0081564 Sulfoquinovosyldiacylglycerol (n-C18_2) [cytosol] + 0.00025246 Sulfoquinovosyldiacylglycerol (n-C18_3) [cytosol] + 0.00034956 Sulfoquinovosyldiacylglycerol (n-C18_3) [cytosol] + 1e-06 Sulfoquinovosyldiacylglycerol (n-C18_4) [cytosol] => 53.35 ADP [cytosol] + 53.35 H+ [cytosol] + 53.3462 Orthophosphate [cytosol] + 0.63107 Diphosphate [cytosol]

Biomass reaction Mixotrophic Biomass Growth: 0.000223 10-Formyltetrahydrofolate [cytosol] + 0.000223 5-Methyltetrahydrofolate [cytosol] + 0.000279 Acetyl-CoA [cytosol] + 0.000223 Cobamide coenzyme [cytosol] + 0.39075 L-Alanine [cytosol] + 0.000223 S-Adenosyl-L-methionine [cytosol] + 0.23195 L-Arginine [cytosol] + 0.18658 L-Asparagine [cytosol] + 0.23149 L-Aspartate [cytosol] + 0.00026324 alpha-Tocopherol [cytosol] + 38.5262 ATP [cytosol] + 0.0034222 beta-Carotene [cytosol] + 1.4478e-05 beta-Tocopherol [cytosol] + 0.004512 Calcium cation [cytosol] + 0.021191 Chlorophyll a [cytosol] + 0.000223 Chorismate [cytosol] + 0.0001675 CoA [cytosol] + 0.0030293 Cobalt ion [cytosol] + 0.1241 CTP [cytosol] + 0.003008 Copper [cytosol] + 0.045834 L-Cysteine [cytosol] + 0.026311 dATP [cytosol] + 0.024022 dCTP [cytosol] + 0.024092 dGTP [cytosol] + 0.00022376 delta-Tocopherol [cytosol] + 0.026402 dTTP [cytosol] + 0.025228 Peptidoglycan [periplasm] + 0.0025182 Echinenone [cytosol] + 0.0002233 FAD [cytosol] + 0.006816 Fe2+ [cytosol] + 0.006816 Fe3+ [cytosol] + 0.0016142 gamma-Carotene [cytosol] + 0.25602 L-Glutamine [cytosol] + 0.27871 L-Glutamate [cytosol] + 0.33982 Glycine [cytosol] + 0.000223 Glutathione [cytosol] + 1.4478e-05 gamma-Tocopherol [cytosol] + 0.13259 GTP [cytosol] + 33.7899 H2O [cytosol] + 0.000223 Heme A [cytosol] + 0.000223 Heme O [cytosol] + 0.085649 L-Histidine [cytosol] + 0.28889 L-Isoleucine [cytosol] + 0.1692 Potassium cation [cytosol] + 0.52501 L-Leucine [cytosol] + 0.025228 Lipid A disaccharide [cytosol] + 0.1926 L-Lysine [cytosol] + 3.1267e-05 Malonyl-CoA [cytosol] + 0.090279 L-Methionine [cytosol] + 0.0075733 Magnesium cation [cytosol] + 0.0002233 5,10-Methylenetetrahydrofolate [cytosol] + 0.003029 Manganese [cytosol] + 0.0030293 Molybdate [cytosol] + 0.003787 Sodium cation [cytosol] + 0.0017867 NAD+ [cytosol] + 4.4667e-05 NADH [cytosol] + 0.00011167 NADP+ [cytosol] + 0.000335 NADPH [cytosol] + 0.01136 NH4+ [cytosol] + 0.18473 L-Phenylalanine [cytosol] + 0.00022333 Heme [cytosol] + 0.0016444 Phylloquinone [cytosol] + 0.23611 L-Proline [cytosol] + 0.03327 Putrescine [cytosol] + 0.00022333 Riboflavin [cytosol] + 0.26713 L-Serine [cytosol] + 0.003787 Sulfate [cytosol] + 0.0067443 Spermidine [cytosol] + 9.8267e-05 Succinyl-CoA [cytosol] + 0.00022333 Tetrahydrofolate [cytosol] + 0.25278 L-Threonine [cytosol] + 0.071297 L-Tryptophan [cytosol] + 0.13426 L-Tyrosine [cytosol] + 5.353e-05 di-trans,poly-cis-Undecaprenyl diphosphate [cytosol] + 0.13735 UTP [cytosol] + 0.31019 L-Valine [cytosol] + 0.0029056 Zeaxanthin [cytosol] + 0.003008 Zinc cation [cytosol] + 0.020767 Digalactosyl-diacylglycerol(n-C16) [cytosol] + 0.0015338 Digalactosyl-diacylglycerol(n-C16_1) [cytosol] + 0.0003552 Digalactosyl-diacylglycerol(n-C18_0) [cytosol] + 0.00046418 Digalactosyl-diacylglycerol(n-C18_1) [cytosol] + 0.00046418 Digalactosyl-diacylglycerol(n-C18_1) [cytosol] + 0.0053017 Digalactosyl-diacylglycerol(n-C18_2) [cytosol] + 0.011532 Digalactosyl-diacylglycerol(n-C18_3) [cytosol] + 0.00015136 Digalactosyl-diacylglycerol(n-C18_3) [cytosol] + 0.00062563 Digalactosyl-diacylglycerol(n-C18_4) [cytosol] + 0.030329 1,2-Diacyl-3-beta-D-galactosyl-sn-glycerol (n-C16) [cytosol] + 0.0017653 1,2-Diacyl-3-beta-D-galactosyl-sn-glycerol (n-C16_1) [cytosol] + 7.8137e-05 1,2-Diacyl-3-beta-D-galactosyl-sn-glycerol (n-C18_0) [cytosol] + 0.00072349 1,2-Diacyl-3-beta-D-galactosyl-sn-glycerol (n-C18_1) [cytosol] + 0.00072349 1,2-Diacyl-3-beta-D-galactosyl-sn-glycerol (n-C18_1) [cytosol] + 0.0096572 1,2-Diacyl-3-beta-D-galactosyl-sn-glycerol (n-C18_2) [cytosol] + 0.014397 1,2-Diacyl-3-beta-D-galactosyl-sn-glycerol (n-C18_3) [cytosol] + 7.2349e-05 1,2-Diacyl-3-beta-D-galactosyl-sn-glycerol (n-C18_3) [cytosol] + 0.00043409 1,2-Diacyl-3-beta-D-galactosyl-sn-glycerol (n-C18_4) [cytosol] + 0.0079965 Phosphatidylglycerol (dihexadecanoyl, n-C16_0) [cytosol] + 0.00013632 Phosphatidylglycerol (dihexadec-9-enoyl, n-C16_1) [cytosol] + 0.00027416 Phosphatidylglycerol (dioctadecanoyl, n-C18_0) [cytosol] + 0.00051025 Phosphatidylglycerol (dioctadec-enoyl, n-C18_1) [cytosol] + 0.00051025 Phosphatidylglycerol (dioctadec-9-enoyl, n-C18_1) [cytosol] + 0.0051823 Phosphatidylglycerol (dioctadec-9-12-dienoyl, n-C18_2) [cytosol] + 1e-06 Phosphatidylglycerol (dioctadec-6-9-12-trienoyl, n-C18_3) [cytosol] + 0.0012947 Phosphatidylglycerol (dioctadec-9-12-15-trienoyl, n-C18_3) [cytosol] + 1e-06 Phosphatidylglycerol (dioctadec-6-9-12-15-tetraenoyl, n-C18_4) [cytosol] + 0.023887 Sulfoquinovosyldiacylglycerol (n-C16_0) [cytosol] + 0.0027596 Sulfoquinovosyldiacylglycerol (n-C16_1) [cytosol] + 0.00052434 Sulfoquinovosyldiacylglycerol (n-C18_0) [cytosol] + 0.0030684 Sulfoquinovosyldiacylglycerol (n-C18_1) [cytosol] + 0.0030684 Sulfoquinovosyldiacylglycerol (n-C18_1) [cytosol] + 0.0081564 Sulfoquinovosyldiacylglycerol (n-C18_2) [cytosol] + 0.00025246 Sulfoquinovosyldiacylglycerol (n-C18_3) [cytosol] + 0.00034956 Sulfoquinovosyldiacylglycerol (n-C18_3) [cytosol] + 1e-06 Sulfoquinovosyldiacylglycerol (n-C18_4) [cytosol] => 38.39 ADP [cytosol] + 38.39 H+ [cytosol] + 38.3862 Orthophosphate [cytosol] + 0.63107 Diphosphate [cytosol]